A KEGG organism pathway
Organism: Escherichia coli UM146 (Prokaryotes > Bacteria > Enterobacteria > Escherichia)
Genes are placed on KEGG's reference pathway by orthology. The organism may not use every step.

Reaction sequence 1:
1) L-Aspartate => Iminoaspartate. L-Aspartate + Oxygen <=> Iminoaspartate + Hydrogen peroxide (R00481, EC 1.4.3.16). Catalysed by L-aspartate oxidase: UM146_03845.
2) Iminoaspartate => Quinolinate. Quinolinate + 2 H2O + Orthophosphate <=> Iminoaspartate + Glycerone phosphate (R04292, EC 2.5.1.72). Catalysed by quinolinate synthase: UM146_13905.
3) Quinolinate => Nicotinate D-ribonucleotide. Nicotinate D-ribonucleotide + Diphosphate + CO2 <=> Quinolinate + 5-Phospho-alpha-D-ribose 1-diphosphate (R03348, EC 2.4.2.19). Catalysed by nicotinate-nucleotide pyrophosphorylase (carboxylating): UM146_23325.
4) Nicotinate D-ribonucleotide <=> Deamino-NAD+. ATP + Nicotinate D-ribonucleotide <=> Diphosphate + Deamino-NAD+ (R03005, EC 2.7.7.1, 2.7.7.18). Catalysed by nicotinate-nucleotide adenylyltransferase: nadD (UM146_14320); HTH-type transcriptional regulator, transcriptional repressor of NAD biosynthesis genes: UM146_22710, UM146_20405.
5) Deamino-NAD+ => NAD+. ATP + Deamino-NAD+ + Ammonia <=> AMP + Diphosphate + NAD+ (R00189, EC 6.3.1.5). Catalysed by NAD+ synthase: nadE (UM146_08450).

Further reactions:
Succinate semialdehyde => Succinate. Succinate semialdehyde + NAD+ + H2O <=> Succinate + NADH + H+ (R00713, EC 1.2.1.16, 1.2.1.24). Catalysed by succinate-semialdehyde dehydrogenase / glutarate-semialdehyde dehydrogenase: gabD (UM146_03285); succinate-semialdehyde dehydrogenase: UM146_09390.
Succinate semialdehyde => Succinate. Succinate semialdehyde + NADP+ + H2O <=> Succinate + NADPH + H+ (R00714, EC 1.2.1.16, 1.2.1.79). Catalysed by succinate-semialdehyde dehydrogenase / glutarate-semialdehyde dehydrogenase: gabD; succinate-semialdehyde dehydrogenase: UM146_09390.
Nicotinate D-ribonucleotide <=> Nicotinate. Nicotinate D-ribonucleotide + Diphosphate + ADP + Orthophosphate <=> Nicotinate + 5-Phospho-alpha-D-ribose 1-diphosphate + ATP + H2O + H+ (R01724, EC 6.3.4.21). Catalysed by nicotinate phosphoribosyltransferase: UM146_12890.
Nicotinate D-ribonucleotide => Nicotinate D-ribonucleoside. Nicotinate D-ribonucleotide + H2O <=> Nicotinate D-ribonucleoside + Orthophosphate (R03346, EC 3.1.3.5). Catalysed by 5'-nucleotidase: UM146_14230; 5'/3'-nucleotidase: surE (UM146_02835); 5'-nucleotidase / UDP-sugar diphosphatase: ushA (UM146_14960).
Nicotinate D-ribonucleoside <=> Nicotinate. Nicotinate D-ribonucleoside + Orthophosphate <=> Nicotinate + alpha-D-Ribose 1-phosphate + H+ (R02295, EC 2.4.2.1). Catalysed by purine-nucleoside phosphorylase: UM146_04590; purine-nucleoside phosphorylase: deoD (UM146_22680).
Deamino-NAD+ => Nicotinate D-ribonucleotide. Deamino-NAD+ + H2O <=> AMP + Nicotinate D-ribonucleotide (R03004, EC 3.6.1.22, 3.6.1.9). Catalysed by NAD+ diphosphatase: nudC (UM146_16685); nucleoside triphosphate diphosphatase: mazG (UM146_02665).
Nicotinamide => Nicotinate. Nicotinamide + H2O <=> Nicotinate + Ammonia (R01268, EC 3.5.1.19). Catalysed by nicotinamidase/pyrazinamidase: UM146_08305.
NAD+ => Nicotinamide D-ribonucleotide. NAD+ + H2O <=> AMP + Nicotinamide D-ribonucleotide (R00103, EC 3.6.1.22, 3.6.1.9). Catalysed by NAD+ diphosphatase: nudC; nucleoside triphosphate diphosphatase: mazG.
Nicotinamide D-ribonucleotide <=> NAD+. ATP + Nicotinamide D-ribonucleotide <=> Diphosphate + NAD+ (R00137, EC 2.7.7.1, 2.7.7.18). Catalysed by nicotinate-nucleotide adenylyltransferase: nadD; HTH-type transcriptional regulator, transcriptional repressor of NAD biosynthesis genes: UM146_22710, UM146_20405.
NAD+ => NADP+. ATP + NAD+ <=> ADP + NADP+ (R00104, EC 2.7.1.23). Catalysed by NAD+ kinase: ppnK (UM146_03640).
NAD+ <=> NADP+. NADPH + NAD+ <=> NADP+ + NADH (R00112, EC 1.6.1.1). Catalysed by NAD(P) transhydrogenase: UM146_20075.
NAD+ => Nicotinamide. NAD+ + Histone N6-acetyl-L-lysine + H2O <=> Nicotinamide + Histone-L-lysine + O-Acetyl-ADP-ribose + H+ (R10633, EC 2.3.1.286). Catalysed by NAD-dependent protein deacetylase/lipoamidase: UM146_11720.
NAD+ => Nicotinamide. NAD+ + Protein N6-acetyl-L-lysine + H2O <=> Nicotinamide + Protein lysine + O-Acetyl-ADP-ribose + H+ (R10634, EC 2.3.1.286). Catalysed by NAD-dependent protein deacetylase/lipoamidase: UM146_11720.
NAD+ <=> NADP+. NADPH + NAD+ + H+ <=> NADP+ + NADH + H+ (R13176, EC 7.1.1.1). Catalysed by proton-translocating NAD(P)+ transhydrogenase subunit alpha: pntA (UM146_09150); proton-translocating NAD(P)+ transhydrogenase subunit beta: pntB (UM146_09155).
Nicotinamide D-ribonucleotide => Nicotinate D-ribonucleotide. Nicotinamide D-ribonucleotide + H2O <=> Nicotinate D-ribonucleotide + Ammonia (R02322, EC 3.5.1.42). Catalysed by nicotinamide-nucleotide amidase: UM146_03090.
Nicotinamide D-ribonucleotide => Nicotinamide-beta-riboside. Nicotinamide D-ribonucleotide + H2O <=> Nicotinamide-beta-riboside + Orthophosphate (R02323, EC 3.1.3.5). Catalysed by 5'-nucleotidase: UM146_14230; 5'/3'-nucleotidase: surE; 5'-nucleotidase / UDP-sugar diphosphatase: ushA.
Nicotinamide-beta-riboside <=> Nicotinamide. Nicotinamide-beta-riboside + Orthophosphate <=> Nicotinamide + alpha-D-Ribose 1-phosphate (R02294, EC 2.4.2.1). Catalysed by purine-nucleoside phosphorylase: UM146_04590; purine-nucleoside phosphorylase: deoD.
Nicotinamide-beta-riboside => Nicotinamide D-ribonucleotide. ATP + Nicotinamide-beta-riboside <=> ADP + Nicotinamide D-ribonucleotide (R02324, EC 2.7.1.22). Catalysed by HTH-type transcriptional regulator, transcriptional repressor of NAD biosynthesis genes: UM146_22710, UM146_20405.

Compounds on the reference map, across all species:
NAD+; NADP+; Pyruvate; Succinate; L-Aspartate; Glycerone phosphate; Fumarate; Nicotinamide; Propanoate; Succinate semialdehyde; Nicotinate; 4-Aminobutanoate; Nicotinamide D-ribonucleotide; Nicotine; Deamino-NAD+; 2,3-Dimethylmaleate; 6-Hydroxynicotinate; (S)-6-Hydroxynicotine; 2,5-Dihydroxypyridine; Nicotinate D-ribonucleotide; 6-Hydroxypseudooxynicotine; Maleic acid; Maleamate; Methylitaconate; 1-Methylnicotinamide; 2-Methyleneglutarate; (R)-6-Hydroxynicotine; 2,6-Dihydroxypyridine; Nicotinamide-beta-riboside; 2,3,6-Trihydroxypyridine; (2R,3S)-2,3-Dimethylmalate; Quinolinate; 6-Oxo-1,4,5,6-tetrahydronicotinate; Nicotinurate; Iminoaspartate; Nicotinate D-ribonucleoside; N1-Methyl-2-pyridone-5-carboxamide; N1-Methyl-4-pyridone-5-carboxamide; 1-Methylpyrrolinium; 2,6-Dihydroxynicotinate; 2,6-Dihydroxypseudooxynicotine; 4-Methylaminobutyrate; 2,6-Dihydroxy-N-methylmyosmine; Blue pigment; 2-Formylglutarate; (R)-Nicotine; (S)-2-(Hydroxymethyl)glutarate; N-Formylmaleamic acid; 4-Oxo-1-(3-pyridyl)-1-butanone; 3-Succinoylpyridine; 6-Hydroxy-3-succinoylpyridine; Pseudooxynicotine; 3,3'-Bipyridine-2,2',5,5',6,6'-hexol; 5-(N-Methyl-4,5-dihydro-1H-pyrrol-2-yl)pyridin-2-ol; N-Methylmyosmine

The pathway described above: Nicotinate and nicotinamide metabolism - Escherichia coli UM146
KEGG pathway elu00760
Class: Metabolism > Metabolism of cofactors and vitamins

Modules complete in this genome:
NAD biosynthesis, aspartate => quinolinate => NAD (M00115)

Related pathways:
Citrate cycle (TCA cycle); Alanine, aspartate and glutamate metabolism; Tryptophan metabolism; Pyruvate metabolism; C5-Branched dibasic acid metabolism
